A KEGG organism pathway
Organism: Flavobacterium psychrophilum JIP02/86 (Prokaryotes > Bacteria > Bacteroidota > Flavobacterium)
Derived from the reference map by orthology, which does not show that the pathway is active here.

[Reaction sequence 1]
1. Phosphatidate => CDP-diacylglycerol. CTP + Phosphatidate <=> Diphosphate + CDP-diacylglycerol (R01799, EC 2.7.7.41). Catalysed by phosphatidate cytidylyltransferase: cdsA (FP0605).
2. CDP-diacylglycerol => Phosphatidylserine. CDP-diacylglycerol + L-Serine <=> CMP + Phosphatidylserine (R01800, EC 2.7.8.8). Catalysed by CDP-diacylglycerol---serine O-phosphatidyltransferase: pssA (FP1239).
3. Phosphatidylserine => Phosphatidylethanolamine. Phosphatidylserine <=> Phosphatidylethanolamine + CO2 (R02055, EC 4.1.1.65). Catalysed by phosphatidylserine decarboxylase: psd (FP0606).

[Further reactions]
* 1,2-Diacyl-sn-glycerol => Phosphatidate. ATP + 1,2-Diacyl-sn-glycerol <=> ADP + Phosphatidate (R02240, EC 2.7.1.107). Catalysed by diacylglycerol kinase (ATP): dgkA (FP1593).
* sn-Glycerol 3-phosphate <=> Glycerone phosphate. sn-Glycerol 3-phosphate + NAD+ <=> Glycerone phosphate + NADH + H+ (R00842, EC 1.1.1.94). Catalysed by glycerol-3-phosphate dehydrogenase (NAD(P)+): gpsA (FP0141).
* 1-Acyl-sn-glycerol 3-phosphate => Phosphatidate. Phosphatidate + CoA <=> 1-Acyl-sn-glycerol 3-phosphate + Acyl-CoA (R02241, EC 2.3.1.51). Catalysed by 1-acyl-sn-glycerol-3-phosphate acyltransferase: FP2246, plsC (FP0052).
* sn-Glycerol 3-phosphate <=> Glycerone phosphate. sn-Glycerol 3-phosphate + NADP+ <=> Glycerone phosphate + NADPH + H+ (R00844, EC 1.1.1.94). Catalysed by glycerol-3-phosphate dehydrogenase (NAD(P)+): gpsA.

The pathway described above: Glycerophospholipid metabolism - Flavobacterium psychrophilum JIP02/86
KEGG pathway fps00564
Class: Metabolism > Lipid metabolism

[Modules complete in this genome]
* Phosphatidylethanolamine (PE) biosynthesis, PA => PS => PE (M00093)
